A KEGG organism pathway
Organism: Azospira restricta (Prokaryotes > Bacteria > Betaproteobacteria > Azospira) (part 3 of 3)
The steps and any description are KEGG's general ones. This genome's genes are matched to them by orthology.

Further reactions:
* L-Proline <=> (S)-1-Pyrroline-5-carboxylate. L-Proline + NADP+ <=> (S)-1-Pyrroline-5-carboxylate + NADPH + H+ (R01251, EC 1.5.1.2). Catalysed by pyrroline-5-carboxylate reductase: IWH25_02395, proC.
* L-Proline <=> (S)-1-Pyrroline-5-carboxylate. L-Proline + Quinone <=> (S)-1-Pyrroline-5-carboxylate + Hydroquinone (R01253, EC 1.5.5.2). Catalysed by RHH-type transcriptional regulator, proline utilization regulon repressor / proline dehydrogenase / delta 1-pyrroline-5-carboxylate dehydrogenase: putA (IWH25_02075), putA (IWH25_10565).
* ATP + Glycerol <=> ADP + sn-Glycerol 3-phosphate (R00847, EC 2.7.1.30). Catalysed by glycerol kinase: glpK (IWH25_04765).
* Links D-Glyceraldehyde and D-Glycerate. D-Glyceraldehyde + NAD+ + H2O <=> D-Glycerate + NADH + H+ (R01752, EC 1.2.1.3). Catalysed by aldehyde dehydrogenase (NAD+): IWH25_02645, IWH25_10800.
* CDP-diacylglycerol <=> Phosphatidylserine. CDP-diacylglycerol + L-Serine <=> CMP + Phosphatidylserine (R01800, EC 2.7.8.8). Catalysed by CDP-diacylglycerol---serine O-phosphatidyltransferase: pssA (IWH25_17205).
* Phosphatidylserine <=> Phosphatidylethanolamine. Phosphatidylserine <=> Phosphatidylethanolamine + CO2 (R02055, EC 4.1.1.65). Catalysed by phosphatidylserine decarboxylase: psd (IWH25_10795).
* Phosphatidate <=> CDP-diacylglycerol. CTP + Phosphatidate <=> Diphosphate + CDP-diacylglycerol (R01799, EC 2.7.7.41). Catalysed by phosphatidate cytidylyltransferase: IWH25_13140.
* Phosphatidate <=> 1-Acyl-sn-glycerol 3-phosphate. Phosphatidate + CoA <=> 1-Acyl-sn-glycerol 3-phosphate + Acyl-CoA (R02241, EC 2.3.1.51). Catalysed by 1-acyl-sn-glycerol-3-phosphate acyltransferase: IWH25_00695, IWH25_01390.
* 1,2-Diacyl-sn-glycerol <=> Phosphatidate. ATP + 1,2-Diacyl-sn-glycerol <=> ADP + Phosphatidate (R02240, EC 2.7.1.107). Catalysed by diacylglycerol kinase (ATP): IWH25_01740, IWH25_18865.
* Phosphatidylcholine <=> (9Z,12Z,15Z)-Octadecatrienoic acid. Phosphatidylcholine + H2O <=> 1-Acyl-sn-glycero-3-phosphocholine + (9Z,12Z,15Z)-Octadecatrienoic acid (R07859, EC 3.1.1.4). Catalysed by phospholipase A1/A2: IWH25_16430.
* Phosphatidylcholine <=> (9Z,12Z,15Z)-Octadecatrienoic acid. Phosphatidylcholine + H2O <=> 2-Acyl-sn-glycero-3-phosphocholine + (9Z,12Z,15Z)-Octadecatrienoic acid (R07860, EC 3.1.1.32). Catalysed by phospholipase A1/A2: IWH25_16430.
* Phosphatidylethanolamine <=> Phosphatidyl-N-methylethanolamine. S-Adenosyl-L-methionine + Phosphatidylethanolamine <=> S-Adenosyl-L-homocysteine + Phosphatidyl-N-methylethanolamine (R02056, EC 2.1.1.17). Catalysed by phosphatidylethanolamine/phosphatidyl-N-methylethanolamine N-methyltransferase: IWH25_18585.
* Phosphatidyl-N-methylethanolamine <=> Phosphatidyl-N-dimethylethanolamine. S-Adenosyl-L-methionine + Phosphatidyl-N-methylethanolamine <=> S-Adenosyl-L-homocysteine + Phosphatidyl-N-dimethylethanolamine (R03424, EC 2.1.1.71). Catalysed by phosphatidylethanolamine/phosphatidyl-N-methylethanolamine N-methyltransferase: IWH25_18585.
* Phosphatidyl-N-dimethylethanolamine <=> Phosphatidylcholine. S-Adenosyl-L-methionine + Phosphatidyl-N-dimethylethanolamine <=> S-Adenosyl-L-homocysteine + Phosphatidylcholine (R01320, EC 2.1.1.71). Catalysed by phosphatidylethanolamine/phosphatidyl-N-methylethanolamine N-methyltransferase: IWH25_18585.
* ADP <=> ATP. ATP + NDP <=> ADP + Nucleoside triphosphate (R00331, EC 2.7.4.6). Catalysed by nucleoside-diphosphate kinase: ndk (IWH25_14805).
* L-Ornithine <=> L-Glutamate 5-semialdehyde. L-Ornithine + 2-Oxoglutarate <=> L-Glutamate 5-semialdehyde + L-Glutamate (R00667, EC 2.6.1.13). Catalysed by ornithine--oxo-acid transaminase: rocD (IWH25_02640).
* L-Glutamate 5-semialdehyde <=> L-Glutamyl 5-phosphate. L-Glutamate 5-semialdehyde + Orthophosphate + NADP+ <=> L-Glutamyl 5-phosphate + NADPH + H+ (R03313, EC 1.2.1.41). Catalysed by glutamate-5-semialdehyde dehydrogenase: IWH25_00580.
* N-Acetyl-L-glutamate 5-semialdehyde <=> N-Acetyl-L-glutamate 5-phosphate. N-Acetyl-L-glutamate 5-semialdehyde + Orthophosphate + NADP+ <=> N-Acetyl-L-glutamate 5-phosphate + NADPH + H+ (R03443, EC 1.2.1.38). Catalysed by N-acetyl-gamma-glutamyl-phosphate reductase: argC (IWH25_03410).
* S-Adenosylmethioninamine + Putrescine <=> Spermidine. S-Adenosylmethioninamine + Putrescine <=> 5'-Methylthioadenosine + Spermidine (R01920, EC 2.5.1.16). Catalysed by spermidine synthase: IWH25_01110, IWH25_01960, IWH25_09495.
* L-Ornithine <=> L-Proline. L-Ornithine <=> L-Proline + Ammonia (R00671, EC 4.3.1.12). Catalysed by ornithine cyclodeaminase: IWH25_08610.
* sn-Glycerol 3-phosphate <=> Glycerone phosphate. sn-Glycerol 3-phosphate + NAD+ <=> Glycerone phosphate + NADH + H+ (R00842, EC 1.1.1.94). Catalysed by glycerol-3-phosphate dehydrogenase (NAD(P)+): IWH25_07005.
* sn-Glycerol 3-phosphate <=> Glycerone phosphate. sn-Glycerol 3-phosphate + NADP+ <=> Glycerone phosphate + NADPH + H+ (R00844, EC 1.1.1.94). Catalysed by glycerol-3-phosphate dehydrogenase (NAD(P)+): IWH25_07005.
* sn-Glycerol 3-phosphate <=> Glycerone phosphate. sn-Glycerol 3-phosphate + FAD <=> Glycerone phosphate + FADH2 (R00848, EC 1.1.5.3). Catalysed by glycerol-3-phosphate dehydrogenase: IWH25_04770; glycerol-3-phosphate dehydrogenase subunit C: IWH25_09515.
* sn-Glycerol 3-phosphate <=> 1-Acyl-sn-glycerol 3-phosphate. Acyl phosphate + sn-Glycerol 3-phosphate <=> 1-Acyl-sn-glycerol 3-phosphate + Orthophosphate (R12241, EC 2.3.1.275). Catalysed by acyl phosphate:glycerol-3-phosphate acyltransferase: plsY (IWH25_00635).
* D-Ribulose 5-phosphate <=> D-Xylulose 5-phosphate (R01529, EC 5.1.3.1). Catalysed by ribulose-phosphate 3-epimerase: rpe (IWH25_18575).
* 2-Polyprenyl-6-methoxyphenol <=> 2-Polyprenyl-6-methoxy-1,4-benzoquinone. 2-Polyprenyl-6-methoxyphenol + Oxygen <=> 2-Polyprenyl-6-methoxy-1,4-benzoquinone + H2O (R08773, EC 1.14.13.-). Catalysed by 2-octaprenyl-6-methoxyphenol hydroxylase: IWH25_00380.
* 2-Polyprenyl-6-methoxy-1,4-benzoquinone <=> 2-Polyprenyl-3-methyl-6-methoxy-1,4-benzoquinone. 2-Polyprenyl-6-methoxy-1,4-benzoquinone + S-Adenosyl-L-methionine <=> 2-Polyprenyl-3-methyl-6-methoxy-1,4-benzoquinone + S-Adenosyl-L-homocysteine (R08774). Catalysed by demethylmenaquinone methyltransferase / 2-methoxy-6-polyprenyl-1,4-benzoquinol methylase: ubiE.
* 2-Polyprenyl-3-methyl-6-methoxy-1,4-benzoquinone <=> 2-Polyprenyl-3-methyl-5-hydroxy-6-methoxy-1,4-benzoquinone. 2-Polyprenyl-3-methyl-6-methoxy-1,4-benzoquinone + Reduced acceptor + Oxygen <=> 2-Polyprenyl-3-methyl-5-hydroxy-6-methoxy-1,4-benzoquinone + Acceptor + H2O (R08775, EC 1.14.13.-). Catalysed by 3-demethoxyubiquinol 3-hydroxylase: coq7.
* D-Fructose 6-phosphate <=> D-Fructose 1,6-bisphosphate. ATP + D-Fructose 6-phosphate <=> ADP + D-Fructose 1,6-bisphosphate (R00756, EC 2.7.1.11). Catalysed by ATP-dependent phosphofructokinase / diphosphate-dependent phosphofructokinase: IWH25_08770.
* D-Fructose 1,6-bisphosphate <=> Glycerone phosphate + D-Glyceraldehyde 3-phosphate (R01068, EC 4.1.2.13). Catalysed by fructose-bisphosphate aldolase, class II: IWH25_00300.
* D-Glyceraldehyde 3-phosphate <=> Glycerone phosphate (R01015, EC 5.3.1.1). Catalysed by triosephosphate isomerase (TIM): IWH25_16025.
* D-Glyceraldehyde 3-phosphate <=> 3-Phospho-D-glyceroyl phosphate. D-Glyceraldehyde 3-phosphate + Orthophosphate + NAD+ <=> 3-Phospho-D-glyceroyl phosphate + NADH + H+ (R01061, EC 1.2.1.12). Catalysed by glyceraldehyde 3-phosphate dehydrogenase (phosphorylating): gap (IWH25_00240).
* D-Glyceraldehyde 3-phosphate + D-Fructose 6-phosphate <=> D-Erythrose 4-phosphate + D-Xylulose 5-phosphate. D-Fructose 6-phosphate + D-Glyceraldehyde 3-phosphate <=> D-Erythrose 4-phosphate + D-Xylulose 5-phosphate (R01067, EC 2.2.1.1). Catalysed by transketolase: tkt (IWH25_00235), IWH25_09770, IWH25_09775.
* D-Glyceraldehyde 3-phosphate + Sedoheptulose 7-phosphate <=> D-Xylulose 5-phosphate + D-Ribose 5-phosphate. Sedoheptulose 7-phosphate + D-Glyceraldehyde 3-phosphate <=> D-Ribose 5-phosphate + D-Xylulose 5-phosphate (R01641, EC 2.2.1.1). Catalysed by transketolase: tkt, IWH25_09770, IWH25_09775.
* D-Ribose 5-phosphate <=> 5-Phospho-alpha-D-ribose 1-diphosphate. ATP + D-Ribose 5-phosphate <=> AMP + 5-Phospho-alpha-D-ribose 1-diphosphate (R01049, EC 2.7.6.1). Catalysed by ribose-phosphate pyrophosphokinase: IWH25_01220.
* D-Ribose 5-phosphate <=> D-Ribulose 5-phosphate (R01056, EC 5.3.1.6). Catalysed by ribose 5-phosphate isomerase A: rpiA (IWH25_00155).
* D-Fructose 6-phosphate <=> D-Fructose 1,6-bisphosphate. D-Fructose 1,6-bisphosphate + H2O <=> D-Fructose 6-phosphate + Orthophosphate (R00762, EC 3.1.3.11). Catalysed by fructose-1,6-bisphosphatase I: IWH25_00210.
* D-Fructose 6-phosphate <=> D-Fructose 1,6-bisphosphate. Diphosphate + D-Fructose 6-phosphate <=> Orthophosphate + D-Fructose 1,6-bisphosphate (R00764, EC 2.7.1.90). Catalysed by ATP-dependent phosphofructokinase / diphosphate-dependent phosphofructokinase: IWH25_08770.
* L-2-Aminoadipate <=> 2-Oxoadipate. L-2-Aminoadipate + 2-Oxoglutarate <=> 2-Oxoadipate + L-Glutamate (R01939, EC 2.6.1.39). Catalysed by 2-aminoadipate transaminase: IWH25_07810.
* 2-Oxoadipate <=> Glutaryl-CoA. 2-Oxoadipate + CoA + NAD+ <=> Glutaryl-CoA + CO2 + NADH + H+ (R01933, EC 1.2.1.-). Catalysed by dihydrolipoyl dehydrogenase: lpdA; 2-oxoglutarate dehydrogenase E2 component (dihydrolipoamide succinyltransferase): odhB.
* Glutaryl-CoA <=> Crotonoyl-CoA. Glutaryl-CoA + Electron-transferring flavoprotein <=> Crotonoyl-CoA + Reduced electron-transferring flavoprotein + CO2 (R02488, EC 1.3.8.6). Catalysed by glutaryl-CoA dehydrogenase: IWH25_08050.
* Indole <=> L-Tryptophan. L-Serine + Indole <=> L-Tryptophan + H2O (R00674, EC 4.2.1.20). Catalysed by tryptophan synthase alpha chain: IWH25_16765; tryptophan synthase beta chain: trpB; tryptophan synthase beta chain: IWH25_01095.
* S-Adenosyl-L-methionine <=> S-Adenosylmethioninamine. S-Adenosyl-L-methionine + H+ <=> S-Adenosylmethioninamine + CO2 (R00178, EC 4.1.1.50). Catalysed by S-adenosylmethionine decarboxylase: IWH25_01100.
* L-Arginine <=> Urea + L-Ornithine. L-Arginine + H2O <=> L-Ornithine + Urea (R00551, EC 3.5.3.1). Catalysed by arginase: rocF (IWH25_08615), IWH25_12810.
* L-Arginine <=> Agmatine. L-Arginine <=> Agmatine + CO2 (R00566, EC 4.1.1.19). Catalysed by arginine decarboxylase: IWH25_00405.
* Propanoyl-CoA <=> (S)-Methylmalonyl-CoA. ATP + Propanoyl-CoA + HCO3- <=> ADP + Orthophosphate + (S)-Methylmalonyl-CoA (R01859, EC 6.4.1.3). Catalysed by propionyl-CoA carboxylase alpha subunit: accC (IWH25_02295); propionyl-CoA carboxylase beta subunit: IWH25_02290.
* Prephenate <=> 3-(4-Hydroxyphenyl)pyruvate. Prephenate + NAD+ <=> 3-(4-Hydroxyphenyl)pyruvate + CO2 + NADH + H+ (R01728, EC 1.3.1.12). Catalysed by prephenate dehydrogenase: IWH25_10025.
* Isocitrate <=> Oxalosuccinate. Isocitrate + NADP+ <=> Oxalosuccinate + NADPH + H+ (R01899, EC 1.1.1.42). Catalysed by isocitrate dehydrogenase: icd (IWH25_17445), IWH25_17455.
* Oxalosuccinate <=> 2-Oxoglutarate. Oxalosuccinate <=> 2-Oxoglutarate + CO2 (R00268, EC 1.1.1.42). Catalysed by isocitrate dehydrogenase: icd, IWH25_17455.
* (S)-Malate <=> Fumarate. (S)-Malate <=> Fumarate + H2O (R01082, EC 4.2.1.2). Catalysed by fumarate hydratase, class I: IWH25_11360; fumarate hydratase, class II: fumC (IWH25_14685).
* D-Glucose 1-phosphate <=> alpha-D-Glucose 6-phosphate (R00959, EC 5.4.2.2). Catalysed by phosphomannomutase / phosphoglucomutase: IWH25_08125.
* alpha-D-Glucose 6-phosphate <=> beta-D-Glucose 6-phosphate (R02739, EC 5.1.3.15, 5.3.1.9). Catalysed by glucose-6-phosphate 1-epimerase: IWH25_12695; glucose-6-phosphate isomerase: pgi (IWH25_06895).
* alpha-D-Glucose 6-phosphate <=> beta-D-Fructose 6-phosphate (R02740, EC 5.3.1.9). Catalysed by glucose-6-phosphate isomerase: pgi.
* alpha-D-Glucose 6-phosphate <=> D-Fructose 6-phosphate (R13199, EC 5.3.1.9). Catalysed by glucose-6-phosphate isomerase: pgi.
* D-Glucose 1-phosphate <=> D-Glucose 6-phosphate (R08639, EC 5.4.2.2). Catalysed by phosphomannomutase / phosphoglucomutase: IWH25_08125.
* D-Glucose 6-phosphate <=> D-Fructose 6-phosphate (R00771, EC 5.3.1.9). Catalysed by glucose-6-phosphate isomerase: pgi.
* 1D-myo-Inositol 3-phosphate <=> myo-Inositol. 1D-myo-Inositol 3-phosphate + H2O <=> myo-Inositol + Orthophosphate (R01187, EC 3.1.3.25). Catalysed by myo-inositol-1(or 4)-monophosphatase: IWH25_00200, IWH25_12330.
* L-Homoserine <=> O-Succinyl-L-homoserine. Succinyl-CoA + L-Homoserine <=> CoA + O-Succinyl-L-homoserine (R01777, EC 2.3.1.46). Catalysed by homoserine O-acetyltransferase/O-succinyltransferase: IWH25_03695.
* Succinate <=> Succinyl-CoA. ATP + Succinate + CoA <=> ADP + Orthophosphate + Succinyl-CoA (R00405, EC 6.2.1.5). Catalysed by succinyl-CoA synthetase alpha subunit: sucD (IWH25_18130); succinyl-CoA synthetase beta subunit: sucC (IWH25_18135).
* Succinate <=> Fumarate. Quinone + Succinate <=> Hydroquinone + Fumarate (R02164, EC 1.3.5.1). Catalysed by succinate dehydrogenase flavoprotein subunit: sdhA (IWH25_14935); succinate dehydrogenase iron-sulfur subunit: IWH25_14930; succinate dehydrogenase cytochrome b subunit: sdhC (IWH25_14945); succinate dehydrogenase membrane anchor subunit: sdhD (IWH25_14940).
* L-Threonine <=> Glycine. L-Threonine <=> Glycine + Acetaldehyde (R00751, EC 4.1.2.48). Catalysed by threonine aldolase: IWH25_08105.
* L-Threonine <=> 2-Oxobutanoate. L-Threonine <=> 2-Oxobutanoate + Ammonia (R00996, EC 4.3.1.19). Catalysed by threonine dehydratase: ilvA, IWH25_15395.
* Fe-coproporphyrin III <=> Coproporphyrin III. Fe-coproporphyrin III + 2 H+ <=> Coproporphyrin III + Fe2+ (R11329, EC 4.99.1.9). Catalysed by protoporphyrin/coproporphyrin ferrochelatase: IWH25_16115.
* Aminofructose 6-phosphate <=> Iminoerythrose 4-phosphate. Aminofructose 6-phosphate + D-Ribose 5-phosphate <=> Iminoerythrose 4-phosphate + Sedoheptulose 7-phosphate (R06590, EC 2.2.1.1). Catalysed by transketolase: tkt, IWH25_09770, IWH25_09775.
* AMP <=> ADP. ATP + AMP <=> 2 ADP (R00127, EC 2.7.4.3). Catalysed by adenylate kinase: adk (IWH25_08765).
* IMP <=> 1-(5'-Phosphoribosyl)-5-formamido-4-imidazolecarboxamide. IMP + H2O <=> 1-(5'-Phosphoribosyl)-5-formamido-4-imidazolecarboxamide (R01127, EC 3.5.4.10). Catalysed by phosphoribosylaminoimidazolecarboxamide formyltransferase / IMP cyclohydrolase: purH (IWH25_06870).
* IMP <=> Xanthosine 5'-phosphate. IMP + NAD+ + H2O <=> Xanthosine 5'-phosphate + NADH + H+ (R01130, EC 1.1.1.205). Catalysed by IMP dehydrogenase: guaB (IWH25_13435).
* Xanthosine 5'-phosphate <=> Xanthine. Xanthosine 5'-phosphate + Diphosphate <=> Xanthine + 5-Phospho-alpha-D-ribose 1-diphosphate (R02142, EC 2.4.2.8). Catalysed by hypoxanthine phosphoribosyltransferase: IWH25_13090.
* Xanthosine 5'-phosphate <=> Xanthosine. Xanthosine 5'-phosphate + H2O <=> Xanthosine + Orthophosphate (R02719, EC 3.1.3.5). Catalysed by 5'/3'-nucleotidase: surE (IWH25_10160).
* Xanthosine <=> Xanthine. Xanthosine + Orthophosphate <=> Xanthine + alpha-D-Ribose 1-phosphate (R02297, EC 2.4.2.1). Catalysed by purine/pyrimidine-nucleoside phosphorylase: IWH25_08830.
* L-Asparagine <=> L-Aspartate. L-Asparagine + H2O <=> L-Aspartate + Ammonia (R00485, EC 3.5.1.38). Catalysed by glutamin-(asparagin-)ase: IWH25_18190.
* Sulfate <=> Adenylyl sulfate. ATP + Sulfate <=> Diphosphate + Adenylyl sulfate (R00529, EC 2.7.7.4). Catalysed by sulfate adenylyltransferase subunit 1: cysN (IWH25_14695); sulfate adenylyltransferase subunit 2: cysD (IWH25_14690).
* 5-Phosphoribosylamine <=> 5-Phospho-alpha-D-ribose 1-diphosphate. 5-Phosphoribosylamine + Diphosphate + L-Glutamate <=> L-Glutamine + 5-Phospho-alpha-D-ribose 1-diphosphate + H2O (R01072, EC 2.4.2.14). Catalysed by amidophosphoribosyltransferase: purF (IWH25_16740).
* L-Leucine <=> 4-Methyl-2-oxopentanoate. L-Leucine + 2-Oxoglutarate <=> 4-Methyl-2-oxopentanoate + L-Glutamate (R01090, EC 2.6.1.42). Catalysed by branched-chain amino acid aminotransferase: IWH25_08150.
* Butanoyl-CoA <=> Crotonoyl-CoA. Butanoyl-CoA + FAD <=> FADH2 + Crotonoyl-CoA (R01175, EC 1.3.8.1). Catalysed by butyryl-CoA dehydrogenase: IWH25_03950.
* Apo-[acyl-carrier protein] <=> Acyl-carrier protein. CoA + Apo-[acyl-carrier protein] <=> Adenosine 3',5'-bisphosphate + Acyl-carrier protein (R01625, EC 2.7.8.7). Catalysed by holo-[acyl-carrier protein] synthase: IWH25_13605.
* (S)-3-Hydroxybutanoyl-CoA <=> Acetoacetyl-CoA. (S)-3-Hydroxybutanoyl-CoA + NAD+ <=> Acetoacetyl-CoA + NADH + H+ (R01975, EC 1.1.1.35). Catalysed by 3-hydroxyacyl-CoA dehydrogenase / enoyl-CoA hydratase / 3-hydroxybutyryl-CoA epimerase: IWH25_06215.
* N-Acetylornithine <=> N-Acetyl-L-glutamate 5-semialdehyde. N-Acetylornithine + 2-Oxoglutarate <=> N-Acetyl-L-glutamate 5-semialdehyde + L-Glutamate (R02283, EC 2.6.1.11). Catalysed by acetylornithine/N-succinyldiaminopimelate aminotransferase: IWH25_08810.
* (S)-3-Hydroxybutanoyl-CoA <=> Crotonoyl-CoA. (S)-3-Hydroxybutanoyl-CoA <=> Crotonoyl-CoA + H2O (R03026, EC 4.2.1.17). Catalysed by enoyl-CoA hydratase: IWH25_13395; 3-hydroxyacyl-CoA dehydrogenase / enoyl-CoA hydratase / 3-hydroxybutyryl-CoA epimerase: IWH25_06215.
* (S)-2-Methylbutanoyl-CoA <=> 2-Methylbut-2-enoyl-CoA. (S)-2-Methylbutanoyl-CoA + Acceptor <=> 2-Methylbut-2-enoyl-CoA + Reduced acceptor (R03172, EC 1.3.8.1). Catalysed by butyryl-CoA dehydrogenase: IWH25_03950.
* 5-Phosphoribosylamine <=> 5'-Phosphoribosylglycinamide. ATP + 5-Phosphoribosylamine + Glycine <=> ADP + Orthophosphate + 5'-Phosphoribosylglycinamide (R04144, EC 6.3.4.13). Catalysed by phosphoribosylamine---glycine ligase: purD (IWH25_06865).
* 5'-Phosphoribosylglycinamide <=> 5'-Phosphoribosyl-N-formylglycinamide. 10-Formyltetrahydrofolate + 5'-Phosphoribosylglycinamide <=> Tetrahydrofolate + 5'-Phosphoribosyl-N-formylglycinamide (R04325, EC 2.1.2.2). Catalysed by phosphoribosylglycinamide formyltransferase 1: IWH25_17630.
* 5'-Phosphoribosyl-N-formylglycinamide <=> 2-(Formamido)-N1-(5'-phosphoribosyl)acetamidine. ATP + 5'-Phosphoribosyl-N-formylglycinamide + L-Glutamine + H2O <=> ADP + Orthophosphate + 2-(Formamido)-N1-(5'-phosphoribosyl)acetamidine + L-Glutamate (R04463, EC 6.3.5.3). Catalysed by phosphoribosylformylglycinamidine synthase: purL (IWH25_10430).
* 2-(Formamido)-N1-(5'-phosphoribosyl)acetamidine <=> Aminoimidazole ribotide. ATP + 2-(Formamido)-N1-(5'-phosphoribosyl)acetamidine <=> ADP + Orthophosphate + Aminoimidazole ribotide (R04208, EC 6.3.3.1). Catalysed by phosphoribosylformylglycinamidine cyclo-ligase: purM (IWH25_17770).
* Aminoimidazole ribotide <=> 5-Carboxyamino-1-(5-phospho-D-ribosyl)imidazole. ATP + Aminoimidazole ribotide + HCO3- <=> ADP + Orthophosphate + 5-Carboxyamino-1-(5-phospho-D-ribosyl)imidazole (R07404, EC 6.3.4.18). Catalysed by 5-(carboxyamino)imidazole ribonucleotide synthase: IWH25_18945.
* 5-Carboxyamino-1-(5-phospho-D-ribosyl)imidazole <=> 1-(5-Phospho-D-ribosyl)-5-amino-4-imidazolecarboxylate (R07405, EC 5.4.99.18). Catalysed by 5-(carboxyamino)imidazole ribonucleotide mutase: purE (IWH25_00005).
* 1-(5-Phospho-D-ribosyl)-5-amino-4-imidazolecarboxylate <=> 1-(5'-Phosphoribosyl)-5-amino-4-(N-succinocarboxamide)-imidazole. ATP + 1-(5-Phospho-D-ribosyl)-5-amino-4-imidazolecarboxylate + L-Aspartate <=> ADP + Orthophosphate + 1-(5'-Phosphoribosyl)-5-amino-4-(N-succinocarboxamide)-imidazole (R04591, EC 6.3.2.6). Catalysed by phosphoribosylaminoimidazole-succinocarboxamide synthase: IWH25_00310.
* 1-(5'-Phosphoribosyl)-5-amino-4-(N-succinocarboxamide)-imidazole <=> 1-(5'-Phosphoribosyl)-5-amino-4-imidazolecarboxamide. 1-(5'-Phosphoribosyl)-5-amino-4-(N-succinocarboxamide)-imidazole <=> Fumarate + 1-(5'-Phosphoribosyl)-5-amino-4-imidazolecarboxamide (R04559, EC 4.3.2.2). Catalysed by adenylosuccinate lyase: purB (IWH25_08195).
* 1-(5'-Phosphoribosyl)-5-amino-4-imidazolecarboxamide <=> 1-(5'-Phosphoribosyl)-5-formamido-4-imidazolecarboxamide. 10-Formyltetrahydrofolate + 1-(5'-Phosphoribosyl)-5-amino-4-imidazolecarboxamide <=> Tetrahydrofolate + 1-(5'-Phosphoribosyl)-5-formamido-4-imidazolecarboxamide (R04560, EC 2.1.2.3). Catalysed by phosphoribosylaminoimidazolecarboxamide formyltransferase / IMP cyclohydrolase: purH.
* (2S,3S)-3-Hydroxy-2-methylbutanoyl-CoA <=> 2-Methylacetoacetyl-CoA. (2S,3S)-3-Hydroxy-2-methylbutanoyl-CoA + NAD+ <=> 2-Methylacetoacetyl-CoA + NADH + H+ (R04203, EC 1.1.1.35). Catalysed by 3-hydroxyacyl-CoA dehydrogenase / enoyl-CoA hydratase / 3-hydroxybutyryl-CoA epimerase: IWH25_06215.
* (2S,3S)-3-Hydroxy-2-methylbutanoyl-CoA <=> 2-Methylbut-2-enoyl-CoA. (2S,3S)-3-Hydroxy-2-methylbutanoyl-CoA <=> 2-Methylbut-2-enoyl-CoA + H2O (R04204, EC 4.2.1.17). Catalysed by enoyl-CoA hydratase: IWH25_13395; 3-hydroxyacyl-CoA dehydrogenase / enoyl-CoA hydratase / 3-hydroxybutyryl-CoA epimerase: IWH25_06215.
* 2-Octaprenyl-6-methoxy-1,4-benzoquinone <=> 2-Octaprenyl-3-methyl-6-methoxy-1,4-benzoquinone. 2-Octaprenyl-6-methoxy-1,4-benzoquinone + S-Adenosyl-L-methionine <=> 2-Octaprenyl-3-methyl-6-methoxy-1,4-benzoquinone + S-Adenosyl-L-homocysteine (R04990). Catalysed by demethylmenaquinone methyltransferase / 2-methoxy-6-polyprenyl-1,4-benzoquinol methylase: ubiE.
* Ethanol <=> Acetaldehyde. Ethanol + 2 Ferricytochrome c <=> 2 Ferrocytochrome c + Acetaldehyde + 2 H+ (R05198, EC 1.1.2.8). Catalysed by alcohol dehydrogenase (cytochrome c): IWH25_15160.
* 2-Octaprenyl-3-methyl-5-hydroxy-6-methoxy-1,4-benzoquinone <=> Ubiquinone-8. 2-Octaprenyl-3-methyl-5-hydroxy-6-methoxy-1,4-benzoquinone + S-Adenosyl-L-methionine <=> Ubiquinone-8 + S-Adenosyl-L-homocysteine (R05614, EC 2.1.1.64). Catalysed by 2-polyprenyl-6-hydroxyphenyl methylase / 3-demethylubiquinone-9 3-methyltransferase: ubiG.
* Dihydro-heme d1 <=> Heme d1. Dihydro-heme d1 + Acceptor <=> Heme d1 + Reduced acceptor (R12698). Catalysed by dihydro-heme d1 dehydrogenase: IWH25_08480.
* UDP-glucose <=> D-Glucose 1-phosphate. UTP + D-Glucose 1-phosphate <=> Diphosphate + UDP-glucose (R00289, EC 2.7.7.9). Catalysed by UTP--glucose-1-phosphate uridylyltransferase: galU (IWH25_13085).
* D-Fructose <=> D-Fructose 6-phosphate. ATP + D-Fructose <=> ADP + D-Fructose 6-phosphate (R00760, EC 2.7.1.4). Catalysed by fructokinase: IWH25_03355.
* Prephytoene diphosphate <=> all-trans-Phytoene + Diphosphate (R07270, EC 2.5.1.32). Catalysed by 15-cis-phytoene synthase: hpnD.
* Enzyme N6-(dihydrolipoyl)lysine + NAD+ <=> Enzyme N6-(lipoyl)lysine + NADH + H+ (R07618, EC 1.8.1.4). Catalysed by dihydrolipoyl dehydrogenase: lpdA.

Other genes on the map:
* plsX (IWH25_13700): phosphate acyltransferase PlsX [K03621; EC 2.3.1.274]
* IWH25_02535: SCP2 sterol-binding domain-containing protein [K24843]

Name of this pathway: Biosynthesis of secondary metabolites - Azospira restricta
KEGG pathway ares01110

Modules complete in this genome:
* Valine/isoleucine biosynthesis, pyruvate => valine / 2-oxobutanoate => isoleucine (M00019)
* Cysteine biosynthesis, serine => cysteine (M00021)
* Shikimate pathway, phosphoenolpyruvate + erythrose-4P => chorismate (M00022)
* Tryptophan biosynthesis, chorismate => tryptophan (M00023)
* Phenylalanine biosynthesis, chorismate => phenylpyruvate => phenylalanine (M00024)
* Histidine biosynthesis, PRPP => histidine (M00026)
* Glyoxylate cycle (M00012)
* Ubiquinone biosynthesis, prokaryotes, chorismate (+ polyprenyl-PP) => ubiquinol (M00117)
* Pantothenate biosynthesis, valine/L-aspartate => pantothenate (M00119)
* Threonine biosynthesis, aspartate => homoserine => threonine (M00018)
* Heme biosynthesis, plants and bacteria, glutamate => heme (M00121)
* Leucine biosynthesis, 2-oxoisovalerate => 2-oxoisocaproate (M00432)
* dTDP-L-Rha biosynthesis, Glc-1P => dTDP-L-Rha (M00793)
* Ubiquinone biosynthesis, O2-independent, prokaryotes, chorismate (+ polyprenyl-PP) => ubiquinol (M00989)

Related pathways:
* Glycolysis / Gluconeogenesis; Citrate cycle (TCA cycle); Pentose phosphate pathway; Ascorbate and aldarate metabolism; Ubiquinone and other terpenoid-quinone biosynthesis; Arginine biosynthesis; Purine metabolism; Alanine, aspartate and glutamate metabolism; Glycine, serine and threonine metabolism; Monobactam biosynthesis; Cysteine and methionine metabolism; Valine, leucine and isoleucine degradation; Valine, leucine and isoleucine biosynthesis; Lysine biosynthesis; Carbapenem biosynthesis; Histidine metabolism; Tryptophan metabolism; Phenylalanine, tyrosine and tryptophan biosynthesis; Novobiocin biosynthesis; Starch and sucrose metabolism; Streptomycin biosynthesis; Polyketide sugar unit biosynthesis; Acarbose and validamycin biosynthesis; Glycerophospholipid metabolism; alpha-Linolenic acid metabolism; Glyoxylate and dicarboxylate metabolism; Butanoate metabolism; Riboflavin metabolism; Pantothenate and CoA biosynthesis; Porphyrin metabolism; Terpenoid backbone biosynthesis; Carotenoid biosynthesis; Biosynthesis of various plant secondary metabolites
